One subsystem of EMBL GEMs Neisseria shayeganii 871, a genome-scale metabolic model of Neisseria shayeganii 871: 3 reactions and 1 gene.
The model file names no subsystems; reactions are grouped by the subsystem or pathway that their identifiers have in BiGG, VMH, KEGG or MetaCyc, so a group may be only a fragment of its pathway.

1. Fatty acid  CoA ligase  hexadecanoate, EC 6.2.1.3
   ATP + CoA + Hexadecanoate (n-C16:0) -> AMP + Palmitoyl-CoA (n-C16:0CoA) + Diphosphate  (cytosol)
   Genes: WP_009117899.1

2. Fatty acid  CoA ligase  hexadecenoate
   ATP + CoA + Hexadecenoate (n-C16:1) -> AMP + Hexadecenoyl-CoA (n-C16:1CoA) + Diphosphate  (cytosol)
   Genes: WP_009117899.1

3. Fatty acid  CoA ligase  octadecenoate
   ATP + CoA + Octadecenoate (n-C18:1) -> AMP + Octadecenoyl-CoA (n-C18:1CoA) + Diphosphate  (cytosol)
   Genes: WP_009117899.1

Subsystem: Fatty acid activation